One subsystem of Neisseria gonorrhoeae FA 1090 (ModelSEED/ProjectNotebooks), a genome-scale metabolic model of Neisseria gonorrhoeae FA 1090: 10 reactions and 10 genes.
The model file names no subsystems; reactions are grouped by the subsystem or pathway that their identifiers have in BiGG, VMH, KEGG or MetaCyc, so a group may be only a fragment of its pathway.

reaction | equation | compartment | EC | gene rule | PMID
Nicotinamide amidohydrolase | Nicotinamide + H2O -> NH3 + Niacin | cytosol | 3.5.1.19, 3.5.1.4 | peg_1749 | -
Nicotinate D-ribonucleotide:pyrophosphate phosphoribosyltransferase | PPi + Nicotinate ribonucleotide <-> PRPP + H+ + Niacin | cytosol | 2.4.2.11 | peg_472 | -
Nicotinate-nucleotide:pyrophosphate phosphoribosyltransferase | PRPP + 2 H+ + Quinolinate -> CO2 + PPi + Nicotinate ribonucleotide | cytosol | 2.4.2.19 | peg_1643 | -
ATP:nicotinamide-nucleotide adenylyltransferase | Nicotinate ribonucleotide + ATP <-> PPi + Deamido-NAD | cytosol | 2.7.7.1, 2.7.7.18 | peg_1328 | -
Deamino-NAD+:ammonia ligase (AMP-forming) | NH3 + Deamido-NAD + ATP -> PPi + AMP + NAD | cytosol | 6.3.1.5, 6.3.5.1 | peg_554 | -
L-aspartate oxidase | O2 + L-Aspartate -> H+ + H2O2 + Iminoaspartate | cytosol | 1.4.3.16 | peg_1646 | -
quinolinate synthase | Glycerone-phosphate + Iminoaspartate -> Phosphate + H+ + 2 H2O + Quinolinate | cytosol | 2.5.1.72 | peg_1645 | -
ATP:nicotinamide-nucleotide adenylyltransferase | Nicotinamide ribonucleotide + ATP <-> PPi + NAD | cytosol | 2.7.7.1, 2.7.7.18 | peg_1328 | -
ATP:NAD+ 2'-phosphotransferase | NAD + ATP <-> NADP + ADP | cytosol | 2.7.1.23 | peg_735 | -
NADPH:NAD+ oxidoreductase (B-specific) | NADPH + NAD <-> NADP + NADH | cytosol | 1.6.1.1, 1.6.1.2, 1.6.1.3 | peg_1448 and peg_1446 | -

Genes: peg_1749, peg_1646, peg_1645, peg_472, peg_1328, peg_554, peg_1643, peg_735, peg_1448, peg_1446

Subsystem: Nicotinate and nicotinamide metabolism